Pseudomonas_aeruginosa_RSW15_SEED_model (liaochen1988/Source_code_for_Pseudomonas_Metabolomics_Paper): Sulfur metabolism
Organism: Pseudomonas aeruginosa
4 reactions and 6 genes.
The model file names no subsystems; reactions are grouped by the subsystem or pathway that their identifiers have in BiGG, VMH, KEGG or MetaCyc, so a group may be only a fragment of its pathway.

- APS + FADH2 -> FAD + AMP + 2 H+ + Sulfite in the cytosol_0. AMP sulfite acceptor oxidoreductase adenosine 5 phosphosulfate forming (EC 1.8.99.2), encoded by fig|287.6645.peg.3250 and fig|287.6645.peg.3251.
- HCN + H2S2O3 <-> H+ + Sulfite + Thiocyanate in the cytosol_0. thiosulfate:cyanide sulfurtranserase (EC 2.8.1.1), encoded by fig|287.6645.peg.662.
- 3 H2O + 3 NADP + H2S <-> 3 NADPH + 3 H+ + Sulfite in the cytosol_0. hydrogen-sulfide:NADP+ oxidoreductase (EC 1.8.1.2, 1.8.2.2), encoded by (fig|287.6645.peg.3787 or fig|287.6645.peg.897) and unknown gene.
- 3-phosphoadenylylsulfate + trdrd -> Adenosine 3-5-bisphosphate + H+ + Sulfite + trdox in the cytosol_0. adenosine 3 5 bisphosphate sulfite oxidized thioredoxin oxidoreductase 3 phosphoadenosine 5 phosphosulfate forming (EC 1.8.4.8), encoded by unknown gene and fig|287.6645.peg.3877.